Histidine metabolism - Psychrobacter sp. SC65A.3
KEGG pathway psye00340
Organism: Psychrobacter sp. SC65A.3 (Prokaryotes > Bacteria > other Gammaproteobacteria > Psychrobacter)
Projected from a reference pathway through KEGG orthologs, so not all of it need apply to this organism.
Only part of this genome's gene assignments is listed here.
Class: Metabolism > Amino acid metabolism

Reactions:
  3-(Imidazol-4-yl)-2-oxopropyl phosphate <=> L-Histidinol phosphate. L-Histidinol phosphate + 2-Oxoglutarate <=> 3-(Imidazol-4-yl)-2-oxopropyl phosphate + L-Glutamate (R03243, EC 2.6.1.9). Catalysed by histidinol-phosphate aminotransferase: hisC_1 (SC65A3_00323), hisC_2 (SC65A3_01360), hisC_3 (SC65A3_01778).
  Urocanate => 4-Imidazolone-5-propanoate. 4-Imidazolone-5-propanoate <=> Urocanate + H2O (R02914, EC 4.2.1.49). Catalysed by urocanate hydratase: hutU (SC65A3_00597).
  L-Glutamate + L-Cysteine => gamma-L-Glutamyl-L-cysteine. ATP + L-Glutamate + L-Cysteine <=> ADP + Orthophosphate + gamma-L-Glutamyl-L-cysteine (R00894, EC 6.3.2.2). Catalysed by glutamate---cysteine ligase: gshA (SC65A3_02518).
